SRR9274978.asm1 (Gibbons-Lab/2021_microbiome_course_data): Transport, Inner Membrane (part 1 of 2)
Organism: an organism or community that the file does not name
185 reactions and 93 genes.
The model file names no subsystems; reactions are grouped by the subsystem or pathway that their identifiers have in BiGG, VMH, KEGG or MetaCyc, so a group may be only a fragment of its pathway.

1. 1,2 diacylglycerol transport via flipping (periplasm to cytoplasm, n-C14:0) (12DGR140tipp)
   1,2-Diacyl-sn-glycerol (ditetradecanoyl, n-C14:0) [periplasm] => 1,2-Diacyl-sn-glycerol (ditetradecanoyl, n-C14:0) [cytosol]

2. 1,2 diacylglycerol transport via flipping (periplasm to cytoplasm, n-C14:1) (12DGR141tipp)
   1,2-Diacyl-sn-glycerol (ditetradec-7-enoyl, n-C14:1) [periplasm] => 1,2-Diacyl-sn-glycerol (ditetradec-7-enoyl, n-C14:1) [cytosol]

3. 1,2 diacylglycerol transport via flipping (periplasm to cytoplasm, n-C16:0) (12DGR160tipp)
   1,2-Diacyl-sn-glycerol (dihexadecanoyl, n-C16:0) [periplasm] => 1,2-Diacyl-sn-glycerol (dihexadecanoyl, n-C16:0) [cytosol]

4. 1,2 diacylglycerol transport via flipping (periplasm to cytoplasm, n-C16:1) (12DGR161tipp)
   1,2-Diacyl-sn-glycerol (dihexadec-9-enoyl, n-C16:1) [periplasm] => 1,2-Diacyl-sn-glycerol (dihexadec-9-enoyl, n-C16:1) [cytosol]

5. 1,2 diacylglycerol transport via flipping (periplasm to cytoplasm, n-C18:0) (12DGR180tipp)
   1,2-Diacyl-sn-glycerol (dioctadecanoyl, n-C18:0) [periplasm] => 1,2-Diacyl-sn-glycerol (dioctadecanoyl, n-C18:0) [cytosol]

6. 1,2 diacylglycerol transport via flipping (periplasm to cytoplasm, n-C18:1) (12DGR181tipp)
   1,2-Diacyl-sn-glycerol (dioctadec-11-enoyl, n-C18:1) [periplasm] => 1,2-Diacyl-sn-glycerol (dioctadec-11-enoyl, n-C18:1) [cytosol]

7. (R)-Propane-1,2-diol facilitated transport (periplasm) (12PPDRtpp)
   (R)-Propane-1,2-diol [periplasm] <=> (R)-Propane-1,2-diol [cytosol]
   Genes: k141_105_32

8. 2 5 diketo D gluconate transport via proton symport  reversible  periplasm (25DKGLCNt2rpp)
   2,5-diketo-D-gluconate [periplasm] + H+ [periplasm] => 2,5-diketo-D-gluconate [cytosol] + H+ [cytosol]

9. 2-Acyl-sn-glycero-3-phosphoethanolamine (n-C12:0) transporter via facilitated diffusion (periplasm) (2AGPE120tipp)
   2-Acyl-sn-glycero-3-phosphoethanolamine (n-C12:0) [periplasm] => 2-Acyl-sn-glycero-3-phosphoethanolamine (n-C12:0) [cytosol]

10. 2-Acyl-sn-glycero-3-phosphoethanolamine (n-C14:0) transporter via facilitated diffusion (periplasm) (2AGPE140tipp)
   2-Acyl-sn-glycero-3-phosphoethanolamine (n-C14:0) [periplasm] => 2-Acyl-sn-glycero-3-phosphoethanolamine (n-C14:0) [cytosol]

11. 2-Acyl-sn-glycero-3-phosphoethanolamine (n-C14:1) transporter via facilitated diffusion (periplasm) (2AGPE141tipp)
   2-Acyl-sn-glycero-3-phosphoethanolamine (n-C14:1) [periplasm] => 2-Acyl-sn-glycero-3-phosphoethanolamine (n-C14:1) [cytosol]

12. 2-Acyl-sn-glycero-3-phosphoethanolamine (n-C16:0) transporter via facilitated diffusion (periplasm) (2AGPE160tipp)
   2-Acyl-sn-glycero-3-phosphoethanolamine (n-C16:0) [periplasm] => 2-Acyl-sn-glycero-3-phosphoethanolamine (n-C16:0) [cytosol]

13. 2-Acyl-sn-glycero-3-phosphoethanolamine (n-C16:1) transporter via facilitated diffusion (periplasm) (2AGPE161tipp)
   2-Acyl-sn-glycero-3-phosphoethanolamine (n-C16:1) [periplasm] => 2-Acyl-sn-glycero-3-phosphoethanolamine (n-C16:1) [cytosol]

14. 2-Acyl-sn-glycero-3-phosphoethanolamine (n-C18:0) transporter via facilitated diffusion (periplasm) (2AGPE180tipp)
   2-Acyl-sn-glycero-3-phosphoethanolamine (n-C18:0) [periplasm] => 2-Acyl-sn-glycero-3-phosphoethanolamine (n-C18:0) [cytosol]

15. 2-Acyl-sn-glycero-3-phosphoethanolamine (n-C18:1) transporter via facilitated diffusion (periplasm) (2AGPE181tipp)
   2-Acyl-sn-glycero-3-phosphoethanolamine (n-C18:1) [periplasm] => 2-Acyl-sn-glycero-3-phosphoethanolamine (n-C18:1) [cytosol]

16. 2-Acyl-sn-glycero-3-phosphoglycerol (n-C12:0) transporter via facilitated diffusion (periplasm) (2AGPG120tipp)
   2-Acyl-sn-glycero-3-phosphoglycerol (n-C12:0) [periplasm] => 2-Acyl-sn-glycero-3-phosphoglycerol (n-C12:0) [cytosol]

17. 2-Acyl-sn-glycero-3-phosphoglycerol (n-C14:0) transporter via facilitated diffusion (periplasm) (2AGPG140tipp)
   2-Acyl-sn-glycero-3-phosphoglycerol (n-C14:0) [periplasm] => 2-Acyl-sn-glycero-3-phosphoglycerol (n-C14:0) [cytosol]

18. 2-Acyl-sn-glycero-3-phosphoglycerol (n-C14:1) transporter via facilitated diffusion (periplasm) (2AGPG141tipp)
   2-Acyl-sn-glycero-3-phosphoglycerol (n-C14:1) [periplasm] => 2-Acyl-sn-glycero-3-phosphoglycerol (n-C14:1) [cytosol]

19. 2-Acyl-sn-glycero-3-phosphoglycerol (n-C16:0) transporter via facilitated diffusion (periplasm) (2AGPG160tipp)
   2-Acyl-sn-glycero-3-phosphoglycerol (n-C16:0) [periplasm] => 2-Acyl-sn-glycero-3-phosphoglycerol (n-C16:0) [cytosol]

20. 2-Acyl-sn-glycero-3-phosphoglycerol (n-C16:1) transporter via facilitated diffusion (periplasm) (2AGPG161tipp)
   2-Acyl-sn-glycero-3-phosphoglycerol (n-C16:1) [periplasm] => 2-Acyl-sn-glycero-3-phosphoglycerol (n-C16:1) [cytosol]

21. 2-Acyl-sn-glycero-3-phosphoglycerol (n-C18:0) transporter via facilitated diffusion (periplasm) (2AGPG180tipp)
   2-Acyl-sn-glycero-3-phosphoglycerol (n-C18:0) [periplasm] => 2-Acyl-sn-glycero-3-phosphoglycerol (n-C18:0) [cytosol]

22. 2-Acyl-sn-glycero-3-phosphoglycerol (n-C18:1) transporter via facilitated diffusion (periplasm) (2AGPG181tipp)
   2-Acyl-sn-glycero-3-phosphoglycerol (n-C18:1) [periplasm] => 2-Acyl-sn-glycero-3-phosphoglycerol (n-C18:1) [cytosol]

23. 5-Dehydro-D-gluconate transport via proton symport, reversible (periplasm) (5DGLCNt2rpp)
   5-Dehydro-D-gluconate [periplasm] + H+ [periplasm] => 5-Dehydro-D-gluconate [cytosol] + H+ [cytosol]
   Genes: k141_104_215

24. 4-aminobutyrate transport in via proton symport (periplasm) (ABUTt2pp)
   4-Aminobutanoate [periplasm] + H+ [periplasm] => 4-Aminobutanoate [cytosol] + H+ [cytosol]
   Genes: k141_115_42

25. N-Acetyl-D-glucosamine transport via PEP:Pyr PTS  (periplasm) (ACGAptspp)
   N-Acetyl-D-glucosamine [periplasm] + Phosphoenolpyruvate [cytosol] => N-Acetyl-D-glucosamine 6-phosphate [cytosol] + Pyruvate [cytosol]
   Genes: k141_104_183 or k141_108_13 or (k141_104_183 and k141_108_13)

26. Adenine transport via proton symport (reversible) (periplasm) (ADEt2rpp)
   Adenine [periplasm] + H+ [periplasm] => Adenine [cytosol] + H+ [cytosol]
   Genes: k141_108_362 or k141_115_28

27. Adenosine transport in via proton symport (periplasm) (ADNt2pp)
   Adenosine [periplasm] + H+ [periplasm] => Adenosine [cytosol] + H+ [cytosol]

28. D-alanyl-D-alanine (DalaDala) transport via ABC system (periplasm) (ALAALAabcpp)
   D-Alanyl-D-alanine [periplasm] + ATP [cytosol] + H2O [cytosol] => ADP [cytosol] + D-Alanyl-D-alanine [cytosol] + H+ [cytosol] + Phosphate [cytosol]
   Genes: (k141_100_182 and k141_100_183 and k141_100_217 and k141_108_131) or (k141_100_183 and k141_100_217 and k141_108_134 and k141_108_135) or (k141_100_185 and k141_100_217 and k141_108_133 and k141_108_134) or (k141_100_185 and k141_108_133 and k141_108_134 and k141_108_135) or (k141_100_182 and k141_100_183 and k141_100_215 and k141_100_217 and k141_108_131) or (k141_100_182 and k141_100_215 and k141_100_217 and k141_108_131 and k141_108_133) or (k141_100_183 and k141_100_217 and k141_108_131 and k141_108_134 and k141_108_135) or (k141_100_185 and k141_100_217 and k141_108_133 and k141_108_134 and k141_108_135)

29. L-aspartate transport via ABC system (periplasm) (ASPabcpp), EC 3.6.3.21
   L-Aspartate [periplasm] + ATP [cytosol] + H2O [cytosol] => ADP [cytosol] + L-Aspartate [cytosol] + H+ [cytosol] + Phosphate [cytosol]
   Genes: (k141_108_152 and k141_108_230) or (k141_108_230 and k141_108_232) or (k141_108_153 and k141_108_230 and k141_108_232)

30. L-aspartate uptake via facillitated diffusion (ASPtpp)
   L-Aspartate [periplasm] <=> L-Aspartate [cytosol]

31. Beta-alanine transport in via proton symport (periplasm) (BALAt2pp)
   Beta-Alanine [periplasm] + H+ [periplasm] => Beta-Alanine [cytosol] + H+ [cytosol]
   Genes: k141_104_103

32. Calcium transport via ABC system (periplasm) (CA2abcpp), EC 3.6.3.8
   ATP [cytosol] + Calcium [periplasm] + H2O [cytosol] => ADP [cytosol] + Calcium [cytosol] + H+ [cytosol] + Phosphate [cytosol]
   Genes: k141_100_176 or k141_110_13

33. Cellobiose transport via PEPPyr PTS (CELBpts)
   Cellobiose [extracellular space] + Phosphoenolpyruvate [cytosol] => 6-Phospho-beta-D-glucosyl-(1,4)-D-glucose [cytosol] + Pyruvate [cytosol]
   Genes: k141_104_183

34. L-Cysteinylglycine (Cys-Gly) transport via ABC system (periplasm) (CGLYabcpp)
   ATP [cytosol] + Cys Gly [periplasm] + H2O [cytosol] => ADP [cytosol] + Cys Gly [cytosol] + H+ [cytosol] + Phosphate [cytosol]
   Genes: (k141_100_182 and k141_100_183 and k141_100_217 and k141_108_131) or (k141_100_183 and k141_100_217 and k141_108_134 and k141_108_135) or (k141_100_182 and k141_100_183 and k141_100_215 and k141_100_217 and k141_108_131) or (k141_100_182 and k141_100_215 and k141_100_217 and k141_108_131 and k141_108_133) or (k141_100_183 and k141_100_217 and k141_108_131 and k141_108_134 and k141_108_135)

35. CO2 transporter via diffusion (periplasm) (CO2tpp)
   CO2 [periplasm] <=> CO2 [cytosol]
   Genes: none (spontaneous)

36. Copper transport via ABC system (periplasm) (CUabcpp), EC 3.6.3.4
   ATP [cytosol] + Copper [periplasm] + H2O [cytosol] => ADP [cytosol] + Copper [cytosol] + H+ [cytosol] + Phosphate [cytosol]
   Genes: k141_103_13 or k141_108_341

37. Cytidine transport in via proton symport (periplasm) (CYTDt2pp)
   Cytidine [periplasm] + H+ [periplasm] => Cytidine [cytosol] + H+ [cytosol]

38. Co transport via diffusion (periplasm to cytosol) (Cotpp)
   Carbon monoxide [periplasm] <=> Carbon monoxide [cytosol]
   Genes: none (spontaneous)

39. D-alanine transport via ABC peptide transporter (DALAabcpp)
   D-Alanine [periplasm] + ATP [cytosol] + H2O [cytosol] => ADP [cytosol] + D-Alanine [cytosol] + H+ [cytosol] + Phosphate [cytosol]
   Genes: k141_108_94 and k141_108_95 and k141_108_96 and k141_108_97

40. D-alanine transport in via proton symport (periplasm) (DALAt2pp)
   D-Alanine [periplasm] + H+ [periplasm] => D-Alanine [cytosol] + H+ [cytosol]
   Genes: k141_104_103

41. D-serine transport in via proton symport (periplasm) (DSERt2pp)
   H+ [periplasm] + D-Serine [periplasm] => H+ [cytosol] + D-Serine [cytosol]
   Genes: k141_104_103

42. Ethanolamine transport in via proton symport (ETHAt2pp)
   Ethanolamine [periplasm] + H+ [periplasm] => Ethanolamine [cytosol] + H+ [cytosol]
   Genes: k141_108_142

43. Formaldehyde transport via diffusion (periplasm) (FALDtpp)
   Formaldehyde [periplasm] <=> Formaldehyde [cytosol]
   Genes: none (spontaneous)

44. Iron (II) transport via ABC system (GTP) (periplasm) (FE2Gabcpp)
   Fe2+ [periplasm] + GTP [cytosol] + H2O [cytosol] => Fe2+ [cytosol] + GDP [cytosol] + H+ [cytosol] + Phosphate [cytosol]
   Genes: k141_108_273

45. Iron (III) transport via ABC system (GTP) (periplasm) (FE3Gabcpp)
   Iron (Fe3+) [periplasm] + GTP [cytosol] + H2O [cytosol] => Iron (Fe3+) [cytosol] + GDP [cytosol] + H+ [cytosol] + Phosphate [cytosol]
   Genes: k141_108_273

46. Enterochelin transport2 via ABC system periplasm (FEENTER2tpp)
   ATP [cytosol] + Enterochelin [cytosol] + H2O [cytosol] => ADP [cytosol] + Enterochelin [periplasm] + H+ [cytosol] + Phosphate [cytosol]
   Genes: k141_107_14

47. Fructose transport via PEP:Pyr PTS (f6p generating) (periplasm) (FRUpts2pp)
   D-Fructose [periplasm] + Phosphoenolpyruvate [cytosol] => D-Fructose 6-phosphate [cytosol] + Pyruvate [cytosol]
   Genes: k141_104_183

48. D-fructose transport via PEP:Pyr PTS (periplasm) (FRUptspp)
   D-Fructose [periplasm] + Phosphoenolpyruvate [cytosol] => D-Fructose 1-phosphate [cytosol] + Pyruvate [cytosol]
   Genes: k141_104_183

49. Sn-glycerol-3-phosphoethanolamine transport via ABC system (periplasm) (G3PEabcpp)
   ATP [cytosol] + Sn-Glycero-3-phosphoethanolamine [periplasm] + H2O [cytosol] => ADP [cytosol] + Sn-Glycero-3-phosphoethanolamine [cytosol] + H+ [cytosol] + Phosphate [cytosol]
   Genes: (k141_110_22 and k141_110_50) or (k141_110_22 and k141_110_51)

50. Sn-glycerol-3-phosphoglycerol transport via ABC system (periplasm) (G3PGabcpp)
   ATP [cytosol] + Glycerophosphoglycerol [periplasm] + H2O [cytosol] => ADP [cytosol] + Glycerophosphoglycerol [cytosol] + H+ [cytosol] + Phosphate [cytosol]
   Genes: (k141_110_22 and k141_110_50) or (k141_110_22 and k141_110_51)

51. D-galactose transport via ABC system (periplasm) (GALabcpp), EC 3.6.3.17
   ATP [cytosol] + D-Galactose [periplasm] + H2O [cytosol] => ADP [cytosol] + D-Galactose [cytosol] + H+ [cytosol] + Phosphate [cytosol]
   Genes: k141_108_241 or (k141_108_240 and k141_108_242 and k141_108_243) or (k141_108_240 and k141_108_241 and k141_108_242 and k141_108_243)

52. D-galactose transport in via proton symport (periplasm) (GALt2pp)
   D-Galactose [periplasm] + H+ [periplasm] => D-Galactose [cytosol] + H+ [cytosol]
   Genes: k141_107_16

53. D-gluconate transport via proton symport, reversible (periplasm) (GLCNt2rpp)
   D-Gluconate [periplasm] + H+ [periplasm] => D-Gluconate [cytosol] + H+ [cytosol]
   Genes: k141_104_215

54. D-glucose transport via ABC system (periplasm) (GLCabcpp), EC 3.6.3.17
   ATP [cytosol] + D-Glucose [periplasm] + H2O [cytosol] => ADP [cytosol] + D-Glucose [cytosol] + H+ [cytosol] + Phosphate [cytosol]
   Genes: k141_108_241 or (k141_104_171 and k141_108_72 and k141_110_22)

55. D-glucose transport via PEP:Pyr PTS (periplasm) (GLCptspp)
   D-Glucose [periplasm] + Phosphoenolpyruvate [cytosol] => D-Glucose 6-phosphate [cytosol] + Pyruvate [cytosol]
   Genes: k141_104_183

56. D-glucose transport in via proton symport (periplasm) (GLCt2pp)
   D-Glucose [periplasm] + H+ [periplasm] => D-Glucose [cytosol] + H+ [cytosol]
   Genes: k141_107_16

57. L-glutamine transport via ABC system (periplasm) (GLNabcpp), EC 3.6.3.21
   ATP [cytosol] + L-Glutamine [periplasm] + H2O [cytosol] => ADP [cytosol] + L-Glutamine [cytosol] + H+ [cytosol] + Phosphate [cytosol]
   Genes: (k141_108_124 and k141_108_228) or (k141_108_228 and k141_108_230)

58. Glutarate reversible transport via symport  periplasm (GLUTARt2rpp)
   Glutarate [periplasm] + H+ [periplasm] => Glutarate [cytosol] + H+ [cytosol]

59. L-glutamate transport via ABC system (periplasm) (GLUabcpp), EC 3.6.3.21
   ATP [cytosol] + L-Glutamate [periplasm] + H2O [cytosol] => ADP [cytosol] + L-Glutamate [cytosol] + H+ [cytosol] + Phosphate [cytosol]
   Genes: (k141_108_152 and k141_108_230) or (k141_108_230 and k141_108_232) or (k141_108_153 and k141_108_230 and k141_108_232)

60. Sn-Glycerol 3-phosphate transport via ABC system (periplasm) (GLYC3Pabcpp), EC 3.6.3.20
   ATP [cytosol] + Glycerol 3-phosphate [periplasm] + H2O [cytosol] => ADP [cytosol] + Glycerol 3-phosphate [cytosol] + H+ [cytosol] + Phosphate [cytosol]
   Genes: (k141_110_22 and k141_110_50) or (k141_110_22 and k141_110_51)

61. Glycerol transport via channel (periplasm) (GLYCtpp)
   Glycerol [cytosol] <=> Glycerol [periplasm]
   Genes: k141_105_32 (can also be spontaneous)

62. Guanine transport in via proton symport (periplasm) (GUAt2pp)
   Guanine [periplasm] + H+ [periplasm] => Guanine [cytosol] + H+ [cytosol]
   Genes: k141_108_362 or k141_115_28

63. Guanine transport via diffusion (periplasm) (GUAtpp)
   Guanine [periplasm] <=> Guanine [cytosol]
   Genes: k141_115_28

64. H2O transport via diffusion (periplasm) (H2Otpp)
   H2O [periplasm] <=> H2O [cytosol]
   Genes: k141_108_487 (can also be spontaneous)

65. Hydrogen transport diffusion (periplasm) (H2tpp)
   Hydrogen [periplasm] <=> Hydrogen [cytosol]
   Genes: none (spontaneous)

66. Mercury  Hg2  transport via diffusion  periplasm to cytoplasm (HG2tppi)
   Mercury charged 2 [periplasm] => Mercury charged 2 [cytosol]

67. L-histidine transport via ABC system (periplasm) (HISabcpp), EC 3.6.3.21
   ATP [cytosol] + H2O [cytosol] + L-Histidine [periplasm] => ADP [cytosol] + H+ [cytosol] + L-Histidine [cytosol] + Phosphate [cytosol]
   Genes: (k141_100_46 and k141_108_122) or (k141_108_122 and k141_108_124) or (k141_108_233 and k141_108_367) or (k141_108_122 and k141_108_124 and k141_108_233) or (k141_108_122 and k141_108_233 and k141_108_367) or (k141_108_153 and k141_108_230 and k141_108_232) or (k141_108_93 and k141_108_94 and k141_108_95 and k141_108_96 and k141_108_97)

68. L-histidine reversible transport via proton symport (periplasm) (HISt2rpp)
   H+ [periplasm] + L-Histidine [periplasm] => H+ [cytosol] + L-Histidine [cytosol]
   Genes: k141_104_96

69. Hypoxanthine transport in via proton symport (periplasm) (HXANt2pp)
   H+ [periplasm] + Hypoxanthine [periplasm] => H+ [cytosol] + Hypoxanthine [cytosol]
   Genes: k141_115_28

70. Hypoxanthine transport (periplasm) (HYXNtpp)
   Hypoxanthine [periplasm] <=> Hypoxanthine [cytosol]
   Genes: k141_115_28

71. L-idonate transport via proton symport, reversible (periplasm) (IDONt2rpp), EC 3.6.3
   H+ [periplasm] + L-Idonate [periplasm] => H+ [cytosol] + L-Idonate [cytosol]
   Genes: k141_104_215

72. L-isoleucine transport via ABC system (periplasm) (ILEabcpp)
   ATP [cytosol] + H2O [cytosol] + L-Isoleucine [periplasm] => ADP [cytosol] + H+ [cytosol] + L-Isoleucine [cytosol] + Phosphate [cytosol]
   Genes: (k141_108_153 and k141_108_230 and k141_108_232) or (k141_108_94 and k141_108_95 and k141_108_96 and k141_108_97)

73. L-leucine transport via ABC system (periplasm) (LEUabcpp)
   ATP [cytosol] + H2O [cytosol] + L-Leucine [periplasm] => ADP [cytosol] + H+ [cytosol] + L-Leucine [cytosol] + Phosphate [cytosol]
   Genes: (k141_108_153 and k141_108_230 and k141_108_232) or (k141_108_94 and k141_108_95 and k141_108_96 and k141_108_97) or (k141_108_93 and k141_108_94 and k141_108_95 and k141_108_96 and k141_108_97)

74. Maltohexaose transport via ABC system (periplasm) (MALTHXabcpp)
   ATP [cytosol] + H2O [cytosol] + Maltohexaose [periplasm] => ADP [cytosol] + H+ [cytosol] + Maltohexaose [cytosol] + Phosphate [cytosol]
   Genes: (k141_110_22 and k141_110_51) or (k141_107_42 and k141_110_22 and k141_110_51)

75. Maltose transport via ABC system (periplasm) (MALTabcpp), EC 3.6.3.19
   ATP [cytosol] + H2O [cytosol] + Maltose [periplasm] => ADP [cytosol] + H+ [cytosol] + Maltose [cytosol] + Phosphate [cytosol]
   Genes: (k141_110_22 and k141_110_51) or (k141_107_42 and k141_110_22 and k141_110_51)

76. Maltose transport via PEP:Pyr PTS (periplasm) (MALTptspp)
   Maltose [periplasm] + Phosphoenolpyruvate [cytosol] => Maltose 6'-phosphate [cytosol] + Pyruvate [cytosol]
   Genes: k141_104_183

77. Methanol reversible transport via diffusion (periplasm) (MEOHtrpp)
   Methanol [periplasm] <=> Methanol [cytosol]
   Genes: none (spontaneous)

78. D-methionine transport via ABC system (periplasm) (METDabcpp)
   ATP [cytosol] + H2O [cytosol] + D-Methionine [periplasm] => ADP [cytosol] + H+ [cytosol] + D-Methionine [cytosol] + Phosphate [cytosol]
   Genes: (k141_100_117 and k141_100_118) or (k141_100_116 and k141_100_117 and k141_100_118)

79. L-methionine transport via ABC system (periplasm) (METabcpp)
   ATP [cytosol] + H2O [cytosol] + L-Methionine [periplasm] => ADP [cytosol] + H+ [cytosol] + L-Methionine [cytosol] + Phosphate [cytosol]
   Genes: (k141_100_117 and k141_100_118) or (k141_100_116 and k141_100_117 and k141_100_118) or (k141_108_153 and k141_108_230 and k141_108_232)

80. Magnesium transport in via proton symport (periplasm) (MGt2pp)
   H+ [periplasm] + Magnesium [periplasm] => H+ [cytosol] + Magnesium [cytosol]
   Genes: k141_108_565

81. S-methylmethionine permease (periplasm) (MMETt2pp)
   H+ [periplasm] + S-Methyl-L-methionine [periplasm] => H+ [cytosol] + S-Methyl-L-methionine [cytosol]
   Genes: k141_105_79

82. Ornithine transport via ABC system (periplasm) (ORNabcpp), EC 3.6.3.21
   ATP [cytosol] + H2O [cytosol] + Ornithine [periplasm] => ADP [cytosol] + H+ [cytosol] + Ornithine [cytosol] + Phosphate [cytosol]
   Genes: k141_108_124 or (k141_100_46 and k141_108_231) or (k141_108_124 and k141_108_233) or (k141_108_233 and k141_108_367) or (k141_108_123 and k141_108_124 and k141_108_231) or (k141_108_152 and k141_108_154 and k141_108_155 and k141_108_233)

83. Phosphatidate transport via ABC system (n-C12:0, periplasm) (PA120abcpp)
   ATP [cytosol] + H2O [cytosol] + 1,2-didodecanoyl-sn-glycerol 3-phosphate [cytosol] => ADP [cytosol] + H+ [cytosol] + 1,2-didodecanoyl-sn-glycerol 3-phosphate [periplasm] + Phosphate [cytosol]
   Genes: k141_107_13

84. Phosphatidate transport via ABC system (n-C14:1, periplasm) (PA141abcpp)
   ATP [cytosol] + H2O [cytosol] + 1,2-ditetradec-7-enoyl-sn-glycerol 3-phosphate [cytosol] => ADP [cytosol] + H+ [cytosol] + 1,2-ditetradec-7-enoyl-sn-glycerol 3-phosphate [periplasm] + Phosphate [cytosol]
   Genes: k141_107_13

85. Phosphatidate transport via ABC system (n-C16:0, periplasm) (PA160abcpp)
   ATP [cytosol] + H2O [cytosol] + 1,2-dihexadecanoyl-sn-glycerol 3-phosphate [cytosol] => ADP [cytosol] + H+ [cytosol] + 1,2-dihexadecanoyl-sn-glycerol 3-phosphate [periplasm] + Phosphate [cytosol]
   Genes: k141_107_13

86. Phosphatidate transport via ABC system (n-C16:1, periplasm) (PA161abcpp)
   ATP [cytosol] + H2O [cytosol] + 1,2-dihexadec-9-enoyl-sn-glycerol 3-phosphate [cytosol] => ADP [cytosol] + H+ [cytosol] + 1,2-dihexadec-9-enoyl-sn-glycerol 3-phosphate [periplasm] + Phosphate [cytosol]
   Genes: k141_107_13

87. Phosphatidate transport via ABC system (n-C18:0, periplasm) (PA180abcpp)
   ATP [cytosol] + H2O [cytosol] + 1,2-dioctadecanoyl-sn-glycerol 3-phosphate [cytosol] => ADP [cytosol] + H+ [cytosol] + 1,2-dioctadecanoyl-sn-glycerol 3-phosphate [periplasm] + Phosphate [cytosol]
   Genes: k141_107_13

88. Phosphatidate transport via ABC system (n-C18:1, periplasm) (PA181abcpp)
   ATP [cytosol] + H2O [cytosol] + 1,2-dioctadec-11-enoyl-sn-glycerol 3-phosphate [cytosol] => ADP [cytosol] + H+ [cytosol] + 1,2-dioctadec-11-enoyl-sn-glycerol 3-phosphate [periplasm] + Phosphate [cytosol]
   Genes: k141_107_13

89. Phosphatidylethanolamine transport via ABC system (n-C12:0, periplasm) (PE120abcpp)
   ATP [cytosol] + H2O [cytosol] + Phosphatidylethanolamine (didodecanoyl, n-C12:0) [cytosol] => ADP [cytosol] + H+ [cytosol] + Phosphatidylethanolamine (didodecanoyl, n-C12:0) [periplasm] + Phosphate [cytosol]
   Genes: k141_107_13

90. Phosphatidylethanolamine transport via ABC system (n-C14:0, periplasm) (PE140abcpp)
   ATP [cytosol] + H2O [cytosol] + Phosphatidylethanolamine (ditetradecanoyl, n-C14:0) [cytosol] => ADP [cytosol] + H+ [cytosol] + Phosphatidylethanolamine (ditetradecanoyl, n-C14:0) [periplasm] + Phosphate [cytosol]
   Genes: k141_107_13